RA8 (SystemsBioinformatics/pub-data): 3,8-divinyl-chlorophyllide a biosynthesis II (anaerobic)
Organism: Pseudomonas putida KT2440
3 reactions and 3 genes.

1. uroporphyrinogen decarboxylase;uroporphyrinogen-III decarboxylase;uroporphyrinogen III decarboxylase, EC 4.1.1.37
   4 H+ + uroporphyrinogen-III => 4 CO2 + coproporphyrinogen III  (system)
   Genes: PP_5074

2. coproporphyrinogen III dehydrogenase;coproporphyrinogen dehydrogenase, EC 1.3.98.3
   coproporphyrinogen III + 2 S-adenosyl-L-methionine => 2 CO2 + 2 5'-deoxyadenosine + 2 L-methionine + protoporphyrinogen IX  (system)
   Genes: PP_4264

3. magnesium chelatase, EC 6.6.1.1
   ATP + Mg2+ + protoporphyrin IX + H2O => ADP + Mg-protoporphyrin + 3 H+ + phosphate  (system)
   Genes: PP_3506

Genes: PP_5074, PP_4264, PP_3506